# Cardiolipin Biosynthesis CL(20:3(11Z,14Z,17Z)/18:0/20:4(5Z,8Z,11Z,14Z)/20:4(5Z,8Z,11Z,14Z)) (SMP0238476)

Organism: Homo sapiens
Category: Metabolite Pathway / Metabolic

## Description
Cardiolipin (CL) is an important component of the inner mitochondrial membrane where it constitutes about 20% of the total lipid composition. It is essential for the optimal function of numerous enzymes that are involved in mitochondrial energy metabolism (Wikipedia). Cardiolipin biosynthesis occurs mainly in the mitochondria, but there also exists an alternative synthesis route for CDP-diacylglycerol that takes place in the endoplasmic reticulum. This second route may supplement this pathway. All membrane-localized enzymes are coloured dark green in the image. First, dihydroxyacetone phosphate (or glycerone phosphate) from glycolysis is used by the cytosolic enzyme glycerol-3-phosphate dehydrogenase [NAD(+)] to synthesize sn-glycerol 3-phosphate. Second, the mitochondrial outer membrane enzyme glycerol-3-phosphate acyltransferase esterifies an acyl-group to the sn-1 position of sn-glycerol 3-phosphate to form 1-acyl-sn-glycerol 3-phosphate (lysophosphatidic acid or LPA). Third, the enzyme 1-acyl-sn-glycerol-3-phosphate acyltransferase converts LPA into phosphatidic acid (PA or 1,2-diacyl-sn-glycerol 3-phosphate) by esterifying an acyl-group to the sn-2 position of the glycerol backbone. PA is then transferred to the inner mitochondrial membrane to continue cardiolipin synthesis. Fourth, magnesium-dependent phosphatidate cytidylyltransferase catalyzes the conversion of PA into CDP-diacylglycerol. Fifth, CDP-diacylglycerol--glycerol-3-phosphate 3-phosphatidyltransferase synthesizes phosphatidylglycerophosphate (PGP). Sixth, phosphatidylglycerophosphatase and protein-tyrosine phosphatase dephosphorylates PGP to form phosphatidylglycerol (PG). Last, cardiolipin synthase catalyzes the synthesis of cardiolipin by transferring a phosphatidyl group from a second CDP-diacylglycerol to PG. It requires a divalent metal cation cofactor.

## Reactions among these elements
1. Dihydroxyacetone phosphate + NADH => Glycerol 3-phosphate + NAD; catalysed by Glycerol-3-phosphate dehydrogenase [NAD(+)], cytoplasmic (GPD1)

## Proteins
Glycerol-3-phosphate dehydrogenase [NAD(+)], cytoplasmic (GPD1, P21695); 1-Acyl-sn-glycerol-3-phosphate acyltransferase epsilon (AGPAT5, Q9NUQ2); Phosphatidate cytidylyltransferase 2 (CDS2, O95674); CDP-diacylglycerol--glycerol-3-phosphate 3-phosphatidyltransferase, mitochondrial (PGS1, Q32NB8); Phosphatidylglycerophosphatase and protein-tyrosine phosphatase 1 (PTPMT1, Q8WUK0); Cardiolipin synthase (CRLS1, Q9UJA2); Glycerol-3-phosphate acyltransferase

## Genes in the diagram
GPAM

## Metabolites
CDP-DG(20:4(5Z,8Z,11Z,14Z)/20:4(5Z,8Z,11Z,14Z)); Coenzyme A; Cytidine monophosphate; Cytidine triphosphate; Dihydroxyacetone phosphate; Eicosatrienoyl-CoA; Glycerol 3-phosphate; Hydrogen Ion; NAD; NADH; PG(16:0/16:0); Phosphate; Pyrophosphate; Stearoyl-CoA; Water

## References
PMID 16678169, PMID 21173190, PMID 22409430, PMID 16460752, PMID 24549054, PMID 7772607, PMID 14702039, PMID 17974005